One subsystem of Path2Models BMID000000141549, a genome-scale metabolic model of Aquifex aeolicus (strain VF5): 4 reactions and 3 genes.
The model assigns no subsystems; reactions are grouped by the KEGG pathway of their KEGG reaction, so a group may be only a fragment of its pathway. Arrows are two-way because the pipeline did not curate directions.

- 4-methylthio-2-oxobutanoate + an L-amino acid <-> a 2-oxocarboxylate + L-methionine zwitterion in the intracellular. L-methionine:2-oxo-acid aminotransferase (EC 2.6.1.-, 2.6.1.88), encoded by MetaCyc_GJBH_1411_MONOMER.
- 3-methyl-2-oxobutanoate + L-glutamate <-> L-valine zwitterion + 2-oxoglutarate in the intracellular. L-Valine:2-oxoglutarate aminotransferase (EC 2.6.1.42, 2.6.1.6), encoded by aq_1893 or MetaCyc_GJBH_1356_MONOMER.
- 2-oxoglutarate + L-isoleucine zwitterion <-> (S)-3-methyl-2-oxovalerate + L-glutamate in the intracellular. L-Isoleucine:2-oxoglutarate aminotransferase (EC 2.6.1.42, 2.6.1.67), encoded by aq_1893 or MetaCyc_GJBH_1356_MONOMER.
- 4-methyl-2-oxopentanoate + L-glutamate <-> L-leucine zwitterion + 2-oxoglutarate in the intracellular. L-Leucine:2-oxoglutarate aminotransferase (EC 2.6.1.42, 2.6.1.6, 2.6.1.67), encoded by aq_1893 or MetaCyc_GJBH_1356_MONOMER.

Subsystem: Glucosinolate biosynthesis